Pathway: Pentose and glucuronate interconversions - Microbacterium sp. HA-8
KEGG pathway mici00040
Organism: Microbacterium sp. HA-8 (Prokaryotes > Bacteria > Actinomycetota > Microbacterium)
The steps and any description are KEGG's general ones. This genome's genes are matched to them by orthology.
Class: Metabolism > Carbohydrate metabolism

## Reactions
  UDP-glucose <=> UDP-glucuronate. UDP-glucose + H2O + 2 NAD+ <=> UDP-glucuronate + 2 NADH + 2 H+ (R00286, EC 1.1.1.22). Catalysed by UDPglucose 6-dehydrogenase: AB2L57_00915, AB2L57_08995.
  Xylitol <=> D-Xylulose. Xylitol + NAD+ <=> D-Xylulose + NADH + H+ (R01896, EC 1.1.1.14). Catalysed by L-iditol 2-dehydrogenase: AB2L57_16610.
  D-Xylulose <=> D-Xylulose 5-phosphate. ATP + D-Xylulose <=> ADP + D-Xylulose 5-phosphate (R01639, EC 2.7.1.17). Catalysed by xylulokinase: AB2L57_14695.
  D-Glucose 1-phosphate => UDP-glucose. UTP + D-Glucose 1-phosphate <=> Diphosphate + UDP-glucose (R00289, EC 2.7.7.9). Catalysed by UTP--glucose-1-phosphate uridylyltransferase: galU (AB2L57_05620).
  D-Xylose <=> D-Xylulose (R01432, EC 5.3.1.5). Catalysed by xylose isomerase: xylA (AB2L57_14700).
  Xylitol => D-Xylose. Xylitol + Oxygen <=> D-Xylose + Hydrogen peroxide (R07152, EC 1.1.3.41). Catalysed by alditol oxidase: AB2L57_02405.
  D-Ribulose 5-phosphate <=> D-Xylulose 5-phosphate (R01529, EC 5.1.3.1). Catalysed by ribulose-phosphate 3-epimerase: rpe (AB2L57_11705).
  L-Arabinose <=> L-Ribulose (R01761, EC 5.3.1.4). Catalysed by L-arabinose isomerase: araA (AB2L57_14710).
  L-Ribulose 5-phosphate <=> D-Xylulose 5-phosphate (R05850, EC 5.1.3.4). Catalysed by L-ribulose-5-phosphate 4-epimerase: AB2L57_06520, AB2L57_14720.
